# Cardiolipin Biosynthesis CL(16:1(9Z)/22:5(4Z,7Z,10Z,13Z,16Z)/22:5(4Z,7Z,10Z,13Z,16Z)/18:1(9Z)) (SMP0078030, PW079046)

Organism: Bos taurus
Category: Metabolic

## Summary
Cardiolipin (CL) is an important component of the inner mitochondrial membrane where it constitutes about 20% of the total lipid composition. It is essential for the optimal function of numerous enzymes that are involved in mitochondrial energy metabolism. (Wikipedia) Cardiolipin biosynthesis occurs mainly in the mitochondria, but there also exists an alternative synthesis route for CDP-diacylglycerol that takes place in the endoplasmic reticulum. This second route may supplement this pathway. All membrane-localized enzymes are coloured dark green in the image. First, dihydroxyacetone phosphate (or glycerone phosphate) from glycolysis is used by the cytosolic enzyme glycerol-3-phosphate dehydrogenase [NAD(+)] to synthesize sn-glycerol 3-phosphate. Second, the mitochondrial outer membrane enzyme glycerol-3-phosphate acyltransferase esterifies an acyl-group to the sn-1 position of sn-glycerol 3-phosphate to form 1-acyl-sn-glycerol 3-phosphate (lysophosphatidic acid or LPA). Third, the enzyme 1-acyl-sn-glycerol-3-phosphate acyltransferase converts LPA into phosphatidic acid (PA or 1,2-diacyl-sn-glycerol 3-phosphate) by esterifying an acyl-group to the sn-2 position of the glycerol backbone. PA is then transferred to the inner mitochondrial membrane to continue cardiolipin synthesis. Fourth, magnesium-dependent phosphatidate cytidylyltransferase catalyzes the conversion of PA into CDP-diacylglycerol. Fifth, CDP-diacylglycerol--glycerol-3-phosphate 3-phosphatidyltransferase synthesizes phosphatidylglycerophosphate (PGP). Sixth, phosphatidylglycerophosphatase and protein-tyrosine phosphatase dephosphorylates PGP to form phosphatidylglycerol (PG). Last, cardiolipin synthase catalyzes the synthesis of cardiolipin by transferring a phosphatidyl group from a second CDP-diacylglycerol to PG. It requires a divalent metal cation cofactor.

## Proteins
Glycerol-3-phosphate dehydrogenase [NAD(+)], cytoplasmic (GPD1, Q5EA88); Phosphatidate cytidylyltransferase 2 (CDS2, A0JNC1); Dihydroxyacetone phosphate acyltransferase (GNPAT, A4IF87); CDP-diacylglycerol--glycerol-3-phosphate 3-phosphatidyltransferase, mitochondrial (PGS1, Q2KJ28); CRLS1 protein (CRLS1, A5PJS7); Protein tyrosine phosphatase, mitochondrial 1 (PTPMT1, Q2NKZ7); 1-acyl-sn-glycerol-3-phosphate acyltransferase delta (AGPAT4, Q5E9R2)

## Metabolites
CDP-DG(16:1(9Z)/22:5(4Z,7Z,10Z,13Z,16Z)); CDP-DG(22:5(4Z,7Z,10Z,13Z,16Z)/18:1(9Z)); CL(16:1(9Z)/22:5(4Z,7Z,10Z,13Z,16Z)/22:5(4Z,7Z,10Z,13Z,16Z)/18:1(9Z)); Coenzyme A; Cytidine monophosphate; Cytidine triphosphate; Dihydroxyacetone phosphate; Glycerol 3-phosphate; Hydrogen Ion; LPA(16:1(9Z)/0:0); NAD; NADH; Osbondoyl-CoA; PA(16:1(9Z)/22:5(4Z,7Z,10Z,13Z,16Z)); PG(16:1(9Z)/22:5(4Z,7Z,10Z,13Z,16Z)); PGP(16:1(9Z)/22:5(4Z,7Z,10Z,13Z,16Z)); Palmitoleyl-CoA; Phosphate; Pyrophosphate; Water

## Reactions
1. NADH + Dihydroxyacetone phosphate + Hydrogen Ion => NAD + Glycerol 3-phosphate; catalysed by Glycerol-3-phosphate dehydrogenase [NAD(+)], cytoplasmic (GPD1)
2. Palmitoleyl-CoA + Glycerol 3-phosphate => Coenzyme A + LPA(16:1(9Z)/0:0); catalysed by Dihydroxyacetone phosphate acyltransferase (GNPAT)
3. Osbondoyl-CoA + LPA(16:1(9Z)/0:0) => PA(16:1(9Z)/22:5(4Z,7Z,10Z,13Z,16Z)) + Coenzyme A; catalysed by 1-acyl-sn-glycerol-3-phosphate acyltransferase delta (AGPAT4)
4. Transport: PA(16:1(9Z)/22:5(4Z,7Z,10Z,13Z,16Z)) [Mitochondrial Outer Membrane] => PA(16:1(9Z)/22:5(4Z,7Z,10Z,13Z,16Z)) [Mitochondrial Inner Membrane]
5. PA(16:1(9Z)/22:5(4Z,7Z,10Z,13Z,16Z)) + Cytidine triphosphate => Pyrophosphate + CDP-DG(16:1(9Z)/22:5(4Z,7Z,10Z,13Z,16Z)); catalysed by Phosphatidate cytidylyltransferase 2 (CDS2); EC 2.7.7.41
6. Glycerol 3-phosphate + CDP-DG(16:1(9Z)/22:5(4Z,7Z,10Z,13Z,16Z)) => Cytidine monophosphate + PGP(16:1(9Z)/22:5(4Z,7Z,10Z,13Z,16Z)); catalysed by CDP-diacylglycerol--glycerol-3-phosphate 3-phosphatidyltransferase, mitochondrial (PGS1); EC 2.7.8.5
7. PGP(16:1(9Z)/22:5(4Z,7Z,10Z,13Z,16Z)) + Water => PG(16:1(9Z)/22:5(4Z,7Z,10Z,13Z,16Z)) + Phosphate; catalysed by Protein tyrosine phosphatase, mitochondrial 1 (PTPMT1)
8. CDP-DG(22:5(4Z,7Z,10Z,13Z,16Z)/18:1(9Z)) + PG(16:1(9Z)/22:5(4Z,7Z,10Z,13Z,16Z)) => Cytidine monophosphate + CL(16:1(9Z)/22:5(4Z,7Z,10Z,13Z,16Z)/22:5(4Z,7Z,10Z,13Z,16Z)/18:1(9Z)); catalysed by CRLS1 protein (CRLS1)

## Linked pathways
Glycolysis via Dihydroxyacetone phosphate